One subsystem of 2026801.0 (lanl/friendlyNets), a genome-scale metabolic model of Verrucomicrobiales bacterium: 6 reactions and 4 genes.
The model file names no subsystems; reactions are grouped by the subsystem or pathway that their identifiers have in BiGG, VMH, KEGG or MetaCyc, so a group may be only a fragment of its pathway.

reaction | equation | compartment | EC | gene rule | PMID
UDP-N-acetylmuramoyl-L-alanyl-D-glutamyl-L-lysine:alanyl-D-alanine | UDP-N-acetylmuramoyl-L-alanyl-gamma-D-glutamyl-L-lysine + ATP + Ala-Ala -> ADP + Phosphate + H+ + UDPMurAc(oyl-L-Ala-D-gamma-Glu-L-Lys-D-Ala-D-Ala) | cytosol | 6.3.2.10 | HBJ87848.1 | -
UDPMurAc(oyl-L-Ala-D-gamma-Glu-L-Lys-D-Ala-D-Ala):undecaprenyl-phosphate phospho-N-acetylmuramoyl-pentapeptide-transferase | Undecaprenylphosphate + UDPMurAc(oyl-L-Ala-D-gamma-Glu-L-Lys-D-Ala-D-Ala) <-> MurAc(oyl-L-Ala-D-gamma-Glu-L-Lys-D-Ala-D-Ala)-diphospho- undecaprenol + UMP | cytosol | 2.7.8.13 | HBJ87847.1 | -
UDP-N-acetylmuramoyl-L-alanyl-gamma-D-glutamyl-meso-2,6-diaminopimeloyl-D-alanyl-D-alanine:undecaprenyl-phosphate phospho-N-acetylmuramoyl-pentapeptide-transferase | UDP-N-acetylmuramoyl-L-alanyl-D-glutamyl-6-carboxy-L-lysyl-D-alanyl- D-alanine + Undecaprenylphosphate <-> UMP + Undecaprenyl-diphospho-N-acetylmuramoyl-L-alanyl-D-glutamyl-meso-2-6-diaminopimeloyl-D-alanyl-D-alanine | cytosol | 2.7.8.13 | HBJ87847.1 | -
UDP-N-acetyl-D-glucosamine:undecaprenyl-diphospho-N-acetylmuramoyl-L-alanyl-gamma-D-glutamyl-meso-2,6-diaminopimeloyl-D-alanyl-D-alanine 4-beta-N-acetylglucosaminlytransferase | UDP-N-acetylglucosamine + Undecaprenyl-diphospho-N-acetylmuramoyl-L-alanyl-D-glutamyl-meso-2-6-diaminopimeloyl-D-alanyl-D-alanine <-> UDP + Undecaprenyl-diphospho-N-acetylmuramoyl--N-acetylglucosamine-L-ala-D-glu-meso-2-6-diaminopimeloyl-D-ala-D-ala | cytosol | 2.4.1.227 | HBJ87843.1 | -
UDP-N-acetyl-D-glucosamine:N-acetyl-alpha-D-muramyl(oyl-L-Ala-gamma-D-Glu-L-Lys-D-Ala-D-Ala)-diphosphoundecaprenol 4-beta-N-acetylglucosaminlytransferase | UDP-N-acetylglucosamine + MurAc(oyl-L-Ala-D-gamma-Glu-L-Lys-D-Ala-D-Ala)-diphospho- undecaprenol <-> Undecaprenyl-diphospho-N-acetylmuramoyl-(N-acetylglucosamine)-L-alanyl-gamma-D-glutamyl-L-lysyl-D-alanyl-D-alanine + UDP | cytosol | 2.4.1.227 | HBJ87843.1 | -
Undecaprenyl-diphosphate phosphohydrolase | H2O + Bactoprenyl diphosphate -> Phosphate + 2 H+ + Undecaprenylphosphate | cytosol | 3.6.1.27 | HBJ83614.1 | -

Genes: HBJ87843.1, HBJ87847.1, HBJ87848.1, HBJ83614.1

Subsystem: Peptidoglycan biosynthesis